One subsystem of B_longum_NCC2705 (cumbof/muODE), a genome-scale metabolic model of an organism or community that the file does not name: 7 reactions and 3 genes.

1. D-glucose aldose-ketose-isomerase, EC 5.3.1.5
   D-Glucose <=> D-Fructose  (cytosol)
   Genes: NC_004307_2_1723

2. D-glucose aldose-ketose-isomerase, EC 5.3.1.5
   beta-D-Glucose <=> D-Fructose  (cytosol)
   Genes: NC_004307_2_1723

3. alpha-D-Glucose aldose-ketose-isomerase, EC 5.3.1.5
   ALPHA-D-GLUCOSE <=> D-Fructose  (cytosol)
   Genes: NC_004307_2_1723

4. D-xylose aldose-ketose-isomerase, EC 5.3.1.5
   Xylose <=> D-Lyxulose  (cytosol)
   Genes: NC_004307_2_1723

5. ATP:D-xylulose 5-phosphotransferase, EC 2.7.1.17
   ATP + D-Lyxulose => H+ + ADP + D-Xylulose5-phosphate  (cytosol)
   Genes: NC_004307_2_133 or NC_004307_2_1728

6. D-xylose aldose-ketose-isomerase, EC 5.3.1.5
   alpha-D-Xylose <=> D-Lyxulose  (cytosol)
   Genes: NC_004307_2_1723

7. D-xylose aldose-ketose-isomerase, EC 5.3.1.5
   beta-D-Xylose <=> D-Lyxulose  (cytosol)
   Genes: NC_004307_2_1723

Genes: NC_004307_2_1723, NC_004307_2_133, NC_004307_2_1728

Subsystem: D-xylose degradation I